Arginine biosynthesis in Saccharomyces cerevisiae S288C
Subsystem of Model Exported from COBRA Toolbox (hongzhonglu/yeast_GEM_multi_omics_analysis), a genome-scale metabolic model of Saccharomyces cerevisiae S288C. It holds 9 reactions and 8 genes.

1. N-acteylglutamate synthase (r_0761)
   acetyl-CoA + L-glutamate <-> CoA + H+ + N-acetyl-L-glutamate  (cytoplasm)
   Genes: ARG2 [YJL071W] or ARG7 [YMR062C]

2. acetylglutamate kinase (r_0115)
   ATP + N-acetyl-L-glutamate -> ADP + N-acetyl-L-gamma-glutamyl phosphate  (cytoplasm)
   Genes: ARG56 [YER069W]

3. N-acetyl-g-glutamyl-phosphate reductase (r_0759)
   H+ + N-acetyl-L-gamma-glutamyl phosphate + NADPH -> 2-acetamido-5-oxopentanoate + NADP(+) + phosphate  (cytoplasm)
   Genes: ARG56 [YER069W]

4. acteylornithine transaminase (r_0118)
   2-acetamido-5-oxopentanoate + L-glutamate -> 2-oxoglutarate + N(2)-acetyl-L-ornithine  (cytoplasm)
   Genes: ARG8 [YOL140W]

5. ornithine transacetylase (r_0818)
   L-glutamate + N(2)-acetyl-L-ornithine -> N-acetyl-L-glutamate + ornithine  (cytoplasm)
   Genes: ARG7 [YMR062C]

6. arginase (r_0206)
   H2O + L-arginine -> ornithine + urea  (cytoplasm)
   Genes: CAR1 [YPL111W]

7. ornithine carbamoyltransferase (r_0816)
   carbamoyl phosphate + ornithine -> H+ + L-citrulline + phosphate  (cytoplasm)
   Genes: ARG3 [YJL088W]

8. argininosuccinate synthase (r_0208)
   ATP + L-aspartate + L-citrulline <-> (N(omega)-L-arginino)succinic acid + AMP + diphosphate + H+  (cytoplasm)
   Genes: ARG1 [YOL058W]
   Note: MetaNetX ID curated (PR #220)

9. argininosuccinate lyase (r_0207)
   (N(omega)-L-arginino)succinic acid <-> fumarate + L-arginine  (cytoplasm)
   Genes: ARG4 [YHR018C]
   Note: MetaNetX ID curated (PR #220)